AGORA2 Bacteroides thetaiotaomicron dnLKV9: Reactions with no subsystem
Organism: Bacteroides thetaiotaomicron dnLKV9
18 reactions and 8 genes.

reaction | equation | compartment | EC | gene rule | PMID
ATPS4pp: ATP synthase (four protons for one ATP), periplasmatic | ADP [cytosol] + 4 H+ [periplasm] + phosphate [cytosol] => ATP [cytosol] + H2O [cytosol] + 3 H+ [cytosol] | several | - | - | -
CYTBDpp: cytochrome oxidase bd (ubiquinol-8: 2 protons), periplasmatic | 2 H+ [cytosol] + 0.5 O2 [cytosol] + Ubiquinol-8 [cytosol] => H2O [cytosol] + 2 H+ [periplasm] + Ubiquinone-8 [cytosol] | several | - | - | -
FE2DH: Fe2 NAD oxidoreductase | 2 Fe2+ + H+ + NAD+ <=> 2 Fe3+ + NADH | cytosol | - | C799_RS13640 | -
bio1 | 0.0079397 10-Formyltetrahydrofolate + 0.0079397 2-Demethylmenaquinone 8 + 0.0079397 5-Methyltetrahydrofolate + 0.0079397 acyl carrier protein + 0.0018061 Peptidoglycan polymer (n subunits) + 0.0079397 Adenosylcobalamin + 0.26756 L-alanine + 0.0079397 S-Adenosyl-L-methionine + 0.1934 L-arginine + 0.14833 L-asparagine + 0.14833 L-aspartate + 41.2914 ATP + 0.0079397 calcium(2+) + 0.0079397 Chloride + 0.0085871 cardiolipin (tetraoctadecanoyl, n-C18:0) + 0.0085871 cardiolipin (14-methyl-hexadecanoyl, anteiso-C17) + 0.0085871 cardiolipin (15-methyl-hexadecanoyl, iso-C17) + 0.0079397 CoA + 0.0079397 Co2+ + 0.025039 core oligosaccharide lipid A + 0.026124 CTP + 0.0079397 Cu2+ + 0.056954 L-cysteine + 0.015319 dATP + 0.011556 dCTP + 0.011556 dGTP + DNA replication + 0.02504 dTDP-L-rhamnose + 0.015319 dTTP + 0.0079397 FAD + 0.0079397 Fe2+ + 0.0079397 Fe3+ + 0.261 L-glutamine + 0.261 L-glutamate + 0.40933 Glycine + 0.0079397 Reduced glutathione + 0.042403 GTP + 41.257 H+ + 0.081948 L-histidine + 0.27043 L-isoleucine + 0.0079397 potassium + 0.02504 KDO(2)-lipid IV(A) with laurate + 0.34746 L-leucine + 0.3237 L-lysine + 0.1135 L-methionine + 0.0079397 magnesium + 0.0079397 Mn2+ + 0.0079397 Menaquinone 8 + 0.0079397 NAD+ + 0.0079397 NADP+ + 0.0085871 phosphatidylethanolamine (dioctadecanoyl, n-C18:0) + 0.0085871 Phosphatidylethanolamine (14-methyl-hexadecanoyl, anteiso-C17) + 0.0085871 Phosphatidylethanolamine (15-methyl-hexadecanoyl, iso-C17) + 0.0085871 Phosphatidylglycerol (dioctadecanoyl, n-C18:0) + 0.0085871 Phosphatidylglycerol (14-methyl-hexadecanoyl, anteiso-C17) + 0.0085871 Phosphatidylglycerol (15-methyl-hexadecanoyl, iso-C17) + 0.17619 L-phenylalanine + 0.0079397 Protoheme + 0.16103 L-proline + Protein biosynthesis + 0.0079397 Putrescine + 0.0079397 Pyridoxal 5-phosphate + 0.0079397 Ubiquinone-8 + 0.0079397 Riboflavin + RNA transcription + 0.21675 L-serine + 0.0079397 Siroheme + 0.0079397 sulfate + 0.0079397 Spermidine + 0.0079397 5,6,7,8-Tetrahydrofolate + 0.0079397 Thiamine diphosphate + 0.18684 L-threonine + 0.054496 L-tryptophan + 0.11104 L-tyrosine + 0.0018061 Undecaprenyl diphosphate + 0.028225 UTP + 0.30772 L-valine + 0.0079397 Zinc => 0.0072242 Peptidoglycan polymer (n-1 subunits) + 41.257 ADP + 0.0079397 apoprotein + Produced biomass + 0.0079397 Cobinamide + 0.0079397 5,6-Dimethylbenzimidazole + 45.354 H2O + 41.2491 phosphate + 0.1849 Diphosphate | cytosol | - | - | -
FLVRx: flavin reductase (NAD) | H+ + NADH + Riboflavin => NAD+ + Reduced riboflavin | cytosol | 1.5.1.36, 1.5.1.41 | C799_RS21670 | -
HYD4: hydrogen:ferredoxin oxidoreductase | Reduced ferredoxin => Oxidized ferredoxin + Hydrogen | cytosol | 1.12.7.2 | - | -
HYD1pp: hydrogenase (ubiquinone-8: 2 protons), periplasmatic | Hydrogen [cytosol] + 2 H+ [cytosol] + Ubiquinone-8 [cytosol] => 2 H+ [periplasm] + Ubiquinol-8 [cytosol] | several | - | - | -
NADH5: NADH dehydrogenase (ubiquinone-8 ) | H+ + NADH + Ubiquinone-8 => NAD+ + Ubiquinol-8 | cytosol | 1.6.5.3 | WP_008762230.1 or C799_RS21205 or WP_050581215.1 or nuoE | -
NADH6pp: NADH dehydrogenase (ubiquinone-8 & 3.5 protons), periplasmatic | 4.5 H+ [cytosol] + NADH [cytosol] + Ubiquinone-8 [cytosol] => 3.5 H+ [periplasm] + NAD+ [cytosol] + Ubiquinol-8 [cytosol] | several | - | - | -
NADH8pp: NADH dehydrogenase (demethylmenaquinone-8 & 2.8 protons), periplasmatic | 2-Demethylmenaquinone 8 [cytosol] + 3.8 H+ [cytosol] + NADH [cytosol] => 2-Demethylmenaquinol 8 [cytosol] + 2.8 H+ [periplasm] + NAD+ [cytosol] | several | - | - | -
NADH9: NADH dehydrogenase (demethylmenaquinone-8 & 0 protons) | 2-Demethylmenaquinone 8 + H+ + NADH => 2-Demethylmenaquinol 8 + NAD+ | cytosol | 1.6.5.3 | nuoE or WP_050581215.1 or WP_008762230.1 or C799_RS21205 | -
NO2rPuqpp: Ammonia-forming cytochrome c nitrite reductase, periplasmic (Ubiquinol), periplasmatic | 2 H+ [periplasm] + Nitrite [periplasm] + 3 Ubiquinol-8 [cytosol] => 2 H2O [periplasm] + Ammonium [periplasm] + 3 Ubiquinone-8 [cytosol] | several | - | - | -
NTRIR5: Cytochrome c nitrite reductase | 6 Ferricytochrome c + 2 H2O + Ammonium <=> 6 Ferrocytochrome C + 8 H+ + Nitrite | cytosol | 1.7.2.2 | C799_RS20635 | -
SNG3PQOR: sn-glycerol 3-phosphate:quinone oxidoreductase | Glycerol 3-phosphate + Chinone <=> Dihydroxyacetone phosphate + Hydroquinone | cytosol | - | FE838_RS24185 | -
CYTBD2pp: cytochrome oxidase bd (menaquinol-8: 2 protons), periplasmatic | 2 H+ [cytosol] + Menaquinol 8 [cytosol] + 0.5 O2 [cytosol] => H2O [cytosol] + 2 H+ [periplasm] + Menaquinone 8 [cytosol] | several | - | - | -
NADH10: NADH dehydrogenase (menaquinone-8 & 0 protons) | H+ + Menaquinone 8 + NADH => Menaquinol 8 + NAD+ | cytosol | 1.6.5.3 | WP_050581215.1 or nuoE or C799_RS21205 or WP_008762230.1 | -
NO2rPmqpp: Ammonia-forming cytochrome c nitrite reductase, periplasmic (Menaquinol), periplasmatic | 2 H+ [periplasm] + 3 Menaquinol 8 [cytosol] + Nitrite [periplasm] => 2 H2O [periplasm] + 3 Menaquinone 8 [cytosol] + Ammonium [periplasm] | several | - | - | -
NADH7pp: NADH dehydrogenase (menaquinone-8 & 2 protons), periplasmatic | 3 H+ [cytosol] + Menaquinone 8 [cytosol] + NADH [cytosol] => 2 H+ [periplasm] + Menaquinol 8 [cytosol] + NAD+ [cytosol] | several | - | - | -